Cardiolipin Biosynthesis CL(14:0/18:0/18:1(11Z)/20:0) (PW009242)

Organism: Saccharomyces cerevisiae S288C
Source: YMDB

Proteins
Probable 1-acyl-sn-glycerol-3-phosphate acyltransferase (SLC1, YDL052C, P33333); Glycerol-3-phosphate O-acyltransferase 1 (GPT1, YBL011W, P32784); Glycerol-3-phosphate O-acyltransferase 2 (GPT2, YKR067W, P36148); Lysophospholipid acyltransferase (ALE1, YOR175C, Q08548); CDP-diacylglycerol--glycerol-3-phosphate 3-phosphatidyltransferase (PGS1, YCL004W, P25578); Phosphatidate cytidylyltransferase (CDS1, YBR029C, P38221); Cardiolipin synthase (CRD1, YDL142C, Q07560); Lipase 5 (TGL5, YOR081C, Q12043); Lipase 4 (TGL4, YKR089C, P36165); Phosphatidylglycerophosphatase GEP4, mitochondrial (GEP4, YHR100C, P38812); Taz1p (N1NWI7); Cld1p (N1P9W4); Mitochondrial distribution and morphology protein 35 (MDM35, YKL053C-A, O60200); Mitochondrial distribution and morphology protein 10 (MDM10, YAL010C, P18409); Maintenance of mitochondrial morphology protein 1 (MMM1, YLL006W, P41800); Mitochondrial distribution and morphology protein 34 (MDM34, YGL219C, P53083); Phosphatidate cytidylyltransferase, mitochondrial (TAM41, YGR046W, P53230); Protein UPS1, mitochondrial (UPS1, YLR193C, Q05776); Lysophosphatidic acid:oleoyl-CoA acyltransferase 1 (LOA1, YPR139C, Q06508); Mitochondrial distribution and morphology protein 12 (MDM12, YOL009C, Q92328)

Metabolites
Coenzyme A; Glycerol 3-phosphate; Pyrophosphate; LPA(16:0/0:0); Cytidine triphosphate; Palmityl-CoA; Dihydroxyacetone phosphate; Cytidine monophosphate; NADPH; NADP; hexadec-2-enoyl-CoA; palmitoyl-CoA; hydron; water; phosphate; PA(16:0/16:1(9Z)); CL(14:0/18:0/18:1(11Z)/20:0); 1-MLCL(0:0/16:0/16:0/16:0); 2-MLCL(16:0/16:0/16:0/0:0); CDP-DG(14:0/18:0); CDP-DG(18:1(11Z)/20:0); PA(14:0/18:0); PGP(14:0/18:0); PG(14:0/18:0); Glycerone phosphate

Reactions of these enzymes among the pathway's metabolites
1. PA(14:0/18:0) + Hydrogen Ion + Cytidine triphosphate => Pyrophosphate + CDP-DG(14:0/18:0); enzyme: Phosphatidate cytidylyltransferase (CDS1), Phosphatidate cytidylyltransferase, mitochondrial (TAM41)
2. CDP-DG(14:0/18:0) + Glycerol 3-phosphate => PGP(14:0/18:0) + Hydrogen Ion + Cytidine monophosphate; enzyme: CDP-diacylglycerol--glycerol-3-phosphate 3-phosphatidyltransferase (PGS1)
3. PGP(14:0/18:0) + Water => Phosphate + PG(14:0/18:0); enzyme: Phosphatidylglycerophosphatase GEP4, mitochondrial (GEP4)
4. PG(14:0/18:0) + CDP-DG(18:1(11Z)/20:0) => Cytidine monophosphate + Hydrogen Ion + CL(14:0/18:0/18:1(11Z)/20:0); enzyme: Cardiolipin synthase (CRD1)
5. CL(14:0/18:0/18:1(11Z)/20:0) => 1-MLCL(0:0/16:0/16:0/16:0); enzyme: Cld1p (N1P9W4)
6. 2-MLCL(16:0/16:0/16:0/0:0) => CL(14:0/18:0/18:1(11Z)/20:0); enzyme: Taz1p (N1NWI7)